One subsystem of AGORA2 Streptococcus mutans 2ST1, a genome-scale metabolic model of Streptococcus mutans 2ST1, version 2.01: 4 reactions and 8 genes.

- CDP-3,6-dideoxy-D-glucose <-> CDP-3,6-dideoxy-D-mannose in the cytosol. CDP-3,6-dideoxy-D-glucose 2-epimerase, encoded by wecB or SMU29_RS04945.
- dTTP + D-Glucose 1-phosphate + H+ -> dTDP-glucose(2-) + Diphosphate in the cytosol. Glucose-1-Phosphate Thymidylyltransferase (EC 2.7.7.24), encoded by SMU29_RS04855 or rfbA.
- dTDP-glucose(2-) -> dTDP-4-dehydro-6-deoxy-alpha-D-glucose(2-) + H2O in the cytosol. DTDPglucose 4, 6-Dehydratase (EC 4.2.1.46), encoded by SMU29_RS04865 or WP_002273831.1.
- ATP + alpha-D-Ribose 5-phosphate <-> ADP + H+ + D-Ribose 1,5-bisphosphate in the cytosol. ATP:D-ribose-5-phosphate 1-phosphotransferase, encoded by I6L88_RS03990 or SMU29_RS02605.

Genes: wecB, SMU29_RS04945, SMU29_RS04855, rfbA, I6L88_RS03990, SMU29_RS02605, SMU29_RS04865, WP_002273831.1

Subsystem: Nucleotide sugar metabolism